A KEGG organism pathway
Organism: Peptoniphilus harei (Prokaryotes > Bacteria > other Bacillota > Peptoniphilus)
Projected from a reference pathway through KEGG orthologs, so not all of it need apply to this organism.

Reactions
- 3-Methyl-2-oxobutanoic acid <=> L-Valine. L-Valine + 2-Oxoglutarate <=> 3-Methyl-2-oxobutanoic acid + L-Glutamate (R01214, EC 2.6.1.42). Catalysed by branched-chain amino acid aminotransferase: ilvE (NCTC13077_00224).
- (S)-3-Methyl-2-oxopentanoic acid <=> L-Isoleucine. L-Isoleucine + 2-Oxoglutarate <=> (S)-3-Methyl-2-oxopentanoic acid + L-Glutamate (R02199, EC 2.6.1.42). Catalysed by branched-chain amino acid aminotransferase: ilvE.
- L-Aspartate => 4-Phospho-L-aspartate. ATP + L-Aspartate <=> ADP + 4-Phospho-L-aspartate (R00480, EC 2.7.2.4). Catalysed by aspartate kinase: thrA (NCTC13077_01329).
- 4-Phospho-L-aspartate => L-Aspartate 4-semialdehyde. L-Aspartate 4-semialdehyde + Orthophosphate + NADP+ <=> 4-Phospho-L-aspartate + NADPH + H+ (R02291, EC 1.2.1.11). Catalysed by aspartate-semialdehyde dehydrogenase: asd (NCTC13077_01330).
- Links 2-Oxoglutarate + L-Phenylalanine and L-Glutamate + Phenylpyruvate. L-Phenylalanine + 2-Oxoglutarate <=> Phenylpyruvate + L-Glutamate (R00694, EC 2.6.1.1). Catalysed by aspartate aminotransferase: NCTC13077_00461, aspC (NCTC13077_01602).
- Links 2-Oxoglutarate + L-Tyrosine and L-Glutamate + 3-(4-Hydroxyphenyl)pyruvate. L-Tyrosine + 2-Oxoglutarate <=> 3-(4-Hydroxyphenyl)pyruvate + L-Glutamate (R00734, EC 2.6.1.1). Catalysed by aspartate aminotransferase: NCTC13077_00461, aspC.
- Pyruvate => Acetyl-CoA. 2 Reduced ferredoxin + Acetyl-CoA + CO2 + 2 H+ <=> 2 Oxidized ferredoxin + Pyruvate + CoA (R01196, EC 1.2.7.1). Catalysed by pyruvate-ferredoxin/flavodoxin oxidoreductase: porA (NCTC13077_00701).
- Pyruvate => Acetyl-CoA. Pyruvate + CoA + Oxidized flavodoxin <=> Acetyl-CoA + CO2 + Reduced flavodoxin (R10866, EC 1.2.8.1). Catalysed by pyruvate-ferredoxin/flavodoxin oxidoreductase: porA.
- 2-Oxobutanoate <=> (S)-2-Aminobutanoate. (S)-2-Aminobutanoate + 2-Oxoglutarate <=> 2-Oxobutanoate + L-Glutamate (R10991, EC 2.6.1.42). Catalysed by branched-chain amino acid aminotransferase: ilvE.
- Oxaloacetate <=> L-Aspartate. L-Aspartate + 2-Oxoglutarate <=> Oxaloacetate + L-Glutamate (R00355, EC 2.6.1.1). Catalysed by aspartate aminotransferase: NCTC13077_00461, aspC.
- 4-Methyl-2-oxopentanoate <=> L-Leucine. L-Leucine + 2-Oxoglutarate <=> 4-Methyl-2-oxopentanoate + L-Glutamate (R01090, EC 2.6.1.42). Catalysed by branched-chain amino acid aminotransferase: ilvE.
- Links 2-Oxo-5-methylthiopentanoic acid and Homomethionine. 2-Oxo-5-methylthiopentanoic acid + L-Amino acid <=> Homomethionine + 2-Oxo acid (R08622, EC 2.6.1.-). Catalysed by branched-chain amino acid aminotransferase: ilvE.
- Links 2-Oxo-6-methylthiohexanoic acid and Dihomomethionine. 2-Oxo-6-methylthiohexanoic acid + L-Amino acid <=> Dihomomethionine + 2-Oxo acid (R08626, EC 2.6.1.-). Catalysed by branched-chain amino acid aminotransferase: ilvE.

This pathway is 2-Oxocarboxylic acid metabolism - Peptoniphilus harei.
KEGG pathway phar01210
Class: Pathway map

2-Oxocarboxylic acids, also called 2-oxo acids and alpha-keto acids, are the most elementary set of metabolites that includes pyruvate (2-oxopropanoate), 2-oxobutanoate, oxaloacetate (2-oxosuccinate) and 2-oxoglutarate. This diagram illustrates the architecture of chain extension and modification reaction modules for 2-oxocarboxylic acids. The chain extension module RM001 is a tricarboxylic pathway where acetyl-CoA derived carbon is used to extend the chain length by one. The chain modification modules RM002 (including RM032) and RM033, together with a reductive amination step (RC00006 or RC00036), generate basic and branched-chain amino acids, respectively. The modification module RM030 is used in the biosynthesis of glucosinolates, a class of plant secondary metabolites, for conversion to oxime followed by addition of thio-glucose moiety. Furthermore, the chain extension from 2-oxoadipate to 2-oxosuberate is followed by coenzyme B biosynthesis in methonogenic archaea.

Modules complete in this genome
- Pyruvate oxidation, pyruvate => acetyl-CoA (M00307)
